Mus musculus (SchroederLabWSU/ecMMU1868-TPS): Fatty acid oxidation (part 4 of 19)
Organism: Mus musculus
2837 reactions and 84 genes.

reaction | equation | compartment | EC | gene rule | PMID
Carnitine O-palmitoyltransferase (reversible) | CoA + Trans-Hexadec-2-Enoyl Carnitine + 0.0469575 prot_A8ASF5 -> L-Carnitine + Trans-Hexadec-2-Enoyl Coenzyme A | cytoplasm | - | Cpt1a | -
Carnitine O-palmitoyltransferase | L-Carnitine + Palmitoleyl Coenzyme A + 0.0468729 prot_Q3UIM5 -> CoA + Palmitoleoyl-Carnitine | cytoplasm | - | Cpt1b | -
Carnitine O-palmitoyltransferase (reversible) | CoA + Palmitoleoyl-Carnitine + 0.0468729 prot_Q3UIM5 -> L-Carnitine + Palmitoleyl Coenzyme A | cytoplasm | - | Cpt1b | -
Carnitine O-palmitoyltransferase | L-Carnitine + Palmitoleyl Coenzyme A + 0.540558 prot_A0A1D5RLH1 -> CoA + Palmitoleoyl-Carnitine | cytoplasm | - | Cpt1c | -
Carnitine O-palmitoyltransferase (reversible) | CoA + Palmitoleoyl-Carnitine + 0.598714 prot_A0A1D5RLH1 -> L-Carnitine + Palmitoleyl Coenzyme A | cytoplasm | - | Cpt1c | -
Carnitine O-palmitoyltransferase | L-Carnitine + Palmitoleyl Coenzyme A + 0.0469575 prot_A8ASF5 -> CoA + Palmitoleoyl-Carnitine | cytoplasm | - | Cpt1a | -
Carnitine O-palmitoyltransferase (reversible) | CoA + Palmitoleoyl-Carnitine + 0.0469575 prot_A8ASF5 -> L-Carnitine + Palmitoleyl Coenzyme A | cytoplasm | - | Cpt1a | -
Production of 3-Hydroxyhexadecenoylcarnitine | 3-Hydroxyhexadecenoyl Coenzyme A + L-Carnitine + 0.0469575 prot_A8ASF5 -> 3-Hydroxyhexadecenoylcarnitine + CoA | cytoplasm | - | Cpt1a | -
Production of 3-Hydroxyhexadecenoylcarnitine (reversible) | 3-Hydroxyhexadecenoylcarnitine + CoA + 0.0469575 prot_A8ASF5 -> 3-Hydroxyhexadecenoyl Coenzyme A + L-Carnitine | cytoplasm | - | Cpt1a | -
Production of 3-Hydroxyhexadecenoylcarnitine | 3-Hydroxyhexadecenoyl Coenzyme A + L-Carnitine + 0.0468729 prot_Q3UIM5 -> 3-Hydroxyhexadecenoylcarnitine + CoA | cytoplasm | - | Cpt1b | -
Production of 3-Hydroxyhexadecenoylcarnitine (reversible) | 3-Hydroxyhexadecenoylcarnitine + CoA + 0.0468729 prot_Q3UIM5 -> 3-Hydroxyhexadecenoyl Coenzyme A + L-Carnitine | cytoplasm | - | Cpt1b | -
Production of 3-Hydroxyhexadecenoylcarnitine | 3-Hydroxyhexadecenoyl Coenzyme A + L-Carnitine + 0.540558 prot_A0A1D5RLH1 -> 3-Hydroxyhexadecenoylcarnitine + CoA | cytoplasm | - | Cpt1c | -
Production of 3-Hydroxyhexadecenoylcarnitine (reversible) | 3-Hydroxyhexadecenoylcarnitine + CoA + 0.582859 prot_A0A1D5RLH1 -> 3-Hydroxyhexadecenoyl Coenzyme A + L-Carnitine | cytoplasm | - | Cpt1c | -
Transport of 3-Hydroxyhexadecenoylcoa from Mitochondria into the Cytosol (reversible) | 3-Hydroxyhexadecenoyl Coenzyme A [cytoplasm] + 0.21618 prot_D3Z563 [cytoplasm] -> 3-Hydroxyhexadecenoyl Coenzyme A [mitochondrion] | several | - | Dbi | -
Transport of 3-Hydroxyhexadecenoylcoa from Mitochondria into the Cytosol | 3-Hydroxyhexadecenoyl Coenzyme A [mitochondrion] + 0.21618 prot_D3Z563 [cytoplasm] -> 3-Hydroxyhexadecenoyl Coenzyme A [cytoplasm] | several | - | Dbi | -
Production of 3-Hydroxy Hexadecadienoyl Carnitine | 3-Hydroxy Trans7,10-Hexadecadienoyl Coenzyme A + L-Carnitine + 0.0469575 prot_A8ASF5 -> 3-Hydroxy Trans7,10-Hexadecadienoyl Carnitine + CoA | cytoplasm | - | Cpt1a | -
Production of 3-Hydroxy Hexadecadienoyl Carnitine (reversible) | 3-Hydroxy Trans7,10-Hexadecadienoyl Carnitine + CoA + 0.0469575 prot_A8ASF5 -> 3-Hydroxy Trans7,10-Hexadecadienoyl Coenzyme A + L-Carnitine | cytoplasm | - | Cpt1a | -
Transport of 3-Hydroxy Trans7, 10-Hexadecadienoylcoa from Mitochondria into Cytosol (reversible) | 3-Hydroxy Trans7,10-Hexadecadienoyl Coenzyme A [cytoplasm] + 0.21618 prot_D3Z563 [cytoplasm] -> 3-Hydroxy Trans7,10-Hexadecadienoyl Coenzyme A [mitochondrion] | several | - | Dbi | -
Transport of 3-Hydroxy Trans7, 10-Hexadecadienoylcoa from Mitochondria into Cytosol | 3-Hydroxy Trans7,10-Hexadecadienoyl Coenzyme A [mitochondrion] + 0.21618 prot_D3Z563 [cytoplasm] -> 3-Hydroxy Trans7,10-Hexadecadienoyl Coenzyme A [cytoplasm] | several | - | Dbi | -
Production of 3-Hydroxy Hexadecadienoyl Carnitine | 3-Hydroxy Trans7,10-Hexadecadienoyl Coenzyme A + L-Carnitine + 0.0468729 prot_Q3UIM5 -> 3-Hydroxy Trans7,10-Hexadecadienoyl Carnitine + CoA | cytoplasm | - | Cpt1b | -
Production of 3-Hydroxy Hexadecadienoyl Carnitine (reversible) | 3-Hydroxy Trans7,10-Hexadecadienoyl Carnitine + CoA + 0.0468729 prot_Q3UIM5 -> 3-Hydroxy Trans7,10-Hexadecadienoyl Coenzyme A + L-Carnitine | cytoplasm | - | Cpt1b | -
Production of 3-Hydroxy Hexadecadienoyl Carnitine | 3-Hydroxy Trans7,10-Hexadecadienoyl Coenzyme A + L-Carnitine + 0.540558 prot_A0A1D5RLH1 -> 3-Hydroxy Trans7,10-Hexadecadienoyl Carnitine + CoA | cytoplasm | - | Cpt1c | -
Production of 3-Hydroxy Hexadecadienoyl Carnitine (reversible) | 3-Hydroxy Trans7,10-Hexadecadienoyl Carnitine + CoA + 0.598714 prot_A0A1D5RLH1 -> 3-Hydroxy Trans7,10-Hexadecadienoyl Coenzyme A + L-Carnitine | cytoplasm | - | Cpt1c | -
Production of Hexadecanedioylcarnitine | L-Carnitine + Hexadecanedioyl Coenzyme A + 0.0469575 prot_A8ASF5 -> Hexadecanedioic Acid Mono-L-Carnitine Ester + CoA | cytoplasm | - | Cpt1a | -
Production of Hexadecanedioylcarnitine (reversible) | Hexadecanedioic Acid Mono-L-Carnitine Ester + CoA + 0.0469575 prot_A8ASF5 -> L-Carnitine + Hexadecanedioyl Coenzyme A | cytoplasm | - | Cpt1a | -
Production of Hexadecanedioylcarnitine | L-Carnitine + Hexadecanedioyl Coenzyme A + 0.0468729 prot_Q3UIM5 -> Hexadecanedioic Acid Mono-L-Carnitine Ester + CoA | cytoplasm | - | Cpt1b | -
Production of Hexadecanedioylcarnitine (reversible) | Hexadecanedioic Acid Mono-L-Carnitine Ester + CoA + 0.0468729 prot_Q3UIM5 -> L-Carnitine + Hexadecanedioyl Coenzyme A | cytoplasm | - | Cpt1b | -
Production of Hexadecanedioylcarnitine | L-Carnitine + Hexadecanedioyl Coenzyme A + 0.540558 prot_A0A1D5RLH1 -> Hexadecanedioic Acid Mono-L-Carnitine Ester + CoA | cytoplasm | - | Cpt1c | -
Production of Hexadecanedioylcarnitine (reversible) | Hexadecanedioic Acid Mono-L-Carnitine Ester + CoA + 0.598714 prot_A0A1D5RLH1 -> L-Carnitine + Hexadecanedioyl Coenzyme A | cytoplasm | - | Cpt1c | -
Production of 3-hydroxyhexadecanoylcarnitinec | 3-Hydroxyhexadecanoyl Coenzyme A + L-Carnitine + 0.0469575 prot_A8ASF5 -> 3-Hydroxyhexadecanoylcarnitine + CoA | cytoplasm | - | Cpt1a | -
Production of 3-hydroxyhexadecanoylcarnitinec (reversible) | 3-Hydroxyhexadecanoylcarnitine + CoA + 0.0469575 prot_A8ASF5 -> 3-Hydroxyhexadecanoyl Coenzyme A + L-Carnitine | cytoplasm | - | Cpt1a | -
Production of 3-hydroxyhexadecanoylcarnitinec | 3-Hydroxyhexadecanoyl Coenzyme A + L-Carnitine + 0.0468729 prot_Q3UIM5 -> 3-Hydroxyhexadecanoylcarnitine + CoA | cytoplasm | - | Cpt1b | -
Production of 3-hydroxyhexadecanoylcarnitinec (reversible) | 3-Hydroxyhexadecanoylcarnitine + CoA + 0.0468729 prot_Q3UIM5 -> 3-Hydroxyhexadecanoyl Coenzyme A + L-Carnitine | cytoplasm | - | Cpt1b | -
Production of 3-hydroxyhexadecanoylcarnitinec | 3-Hydroxyhexadecanoyl Coenzyme A + L-Carnitine + 0.540558 prot_A0A1D5RLH1 -> 3-Hydroxyhexadecanoylcarnitine + CoA | cytoplasm | - | Cpt1c | -
Production of 3-hydroxyhexadecanoylcarnitinec (reversible) | 3-Hydroxyhexadecanoylcarnitine + CoA + 0.598714 prot_A0A1D5RLH1 -> 3-Hydroxyhexadecanoyl Coenzyme A + L-Carnitine | cytoplasm | - | Cpt1c | -
Transport of 3-hydroxyhexadecanoylcoa from mitochondria into the cytosol (reversible) | 3-Hydroxyhexadecanoyl Coenzyme A [cytoplasm] + 0.21618 prot_D3Z563 [cytoplasm] -> 3-Hydroxyhexadecanoyl Coenzyme A [mitochondrion] | several | - | Dbi | -
Transport of 3-hydroxyhexadecanoylcoa from mitochondria into the cytosol | 3-Hydroxyhexadecanoyl Coenzyme A [mitochondrion] + 0.21618 prot_D3Z563 [cytoplasm] -> 3-Hydroxyhexadecanoyl Coenzyme A [cytoplasm] | several | - | Dbi | -
Carnitine O-stearoyl transferase | L-Carnitine + 0.540558 prot_A0A1D5RLH1 + Stearoyl Coenzyme A (N-C18:0 Coenzyme A) -> CoA + O-Octadecanoyl-R-Carnitine | cytoplasm | - | Cpt1c | -
Carnitine O-stearoyl transferase (reversible) | CoA + 0.598714 prot_A0A1D5RLH1 + O-Octadecanoyl-R-Carnitine -> L-Carnitine + Stearoyl Coenzyme A (N-C18:0 Coenzyme A) | cytoplasm | - | Cpt1c | -
Carnitine O-stearoyl transferase | L-Carnitine + 0.0469575 prot_A8ASF5 + Stearoyl Coenzyme A (N-C18:0 Coenzyme A) -> CoA + O-Octadecanoyl-R-Carnitine | cytoplasm | - | Cpt1a | -
Carnitine O-stearoyl transferase (reversible) | CoA + 0.0469575 prot_A8ASF5 + O-Octadecanoyl-R-Carnitine -> L-Carnitine + Stearoyl Coenzyme A (N-C18:0 Coenzyme A) | cytoplasm | - | Cpt1a | -
Carnitine octadecenoyl transferase | L-Carnitine + Octadecenoyl Coenzyme A (N-C18:1 Coenzyme A) + 0.540558 prot_A0A1D5RLH1 -> CoA + L-Oleoylcarnitine | cytoplasm | - | Cpt1c | -
Carnitine octadecenoyl transferase (reversible) | CoA + L-Oleoylcarnitine + 0.598714 prot_A0A1D5RLH1 -> L-Carnitine + Octadecenoyl Coenzyme A (N-C18:1 Coenzyme A) | cytoplasm | - | Cpt1c | -
Carnitine octadecenoyl transferase | L-Carnitine + Octadecenoyl Coenzyme A (N-C18:1 Coenzyme A) + 0.0468729 prot_Q3UIM5 -> CoA + L-Oleoylcarnitine | cytoplasm | - | Cpt1b | -
Carnitine octadecenoyl transferase (reversible) | CoA + L-Oleoylcarnitine + 0.0468729 prot_Q3UIM5 -> L-Carnitine + Octadecenoyl Coenzyme A (N-C18:1 Coenzyme A) | cytoplasm | - | Cpt1b | -
Carnitine octadecenoyl transferase | L-Carnitine + Octadecenoyl Coenzyme A (N-C18:1 Coenzyme A) + 0.0469575 prot_A8ASF5 -> CoA + L-Oleoylcarnitine | cytoplasm | - | Cpt1a | -
Carnitine octadecenoyl transferase (reversible) | CoA + L-Oleoylcarnitine + 0.0469575 prot_A8ASF5 -> L-Carnitine + Octadecenoyl Coenzyme A (N-C18:1 Coenzyme A) | cytoplasm | - | Cpt1a | -
Production of 3-Hydroxyoctadecenoylcarnitinec | 3-Hydroxyoctadecenoyl Coenzyme A + L-Carnitine + 0.0469575 prot_A8ASF5 -> 3-Hydroxy-Octadecenoyl Carnitine + CoA | cytoplasm | - | Cpt1a | -
Production of 3-Hydroxyoctadecenoylcarnitinec (reversible) | 3-Hydroxy-Octadecenoyl Carnitine + CoA + 0.0469575 prot_A8ASF5 -> 3-Hydroxyoctadecenoyl Coenzyme A + L-Carnitine | cytoplasm | - | Cpt1a | -
Production of 3-Hydroxyoctadecenoylcarnitinec | 3-Hydroxyoctadecenoyl Coenzyme A + L-Carnitine + 0.0468729 prot_Q3UIM5 -> 3-Hydroxy-Octadecenoyl Carnitine + CoA | cytoplasm | - | Cpt1b | -
Production of 3-Hydroxyoctadecenoylcarnitinec (reversible) | 3-Hydroxy-Octadecenoyl Carnitine + CoA + 0.0468729 prot_Q3UIM5 -> 3-Hydroxyoctadecenoyl Coenzyme A + L-Carnitine | cytoplasm | - | Cpt1b | -
Production of 3-Hydroxyoctadecenoylcarnitinec | 3-Hydroxyoctadecenoyl Coenzyme A + L-Carnitine + 0.540558 prot_A0A1D5RLH1 -> 3-Hydroxy-Octadecenoyl Carnitine + CoA | cytoplasm | - | Cpt1c | -
Production of 3-Hydroxyoctadecenoylcarnitinec (reversible) | 3-Hydroxy-Octadecenoyl Carnitine + CoA + 0.598714 prot_A0A1D5RLH1 -> 3-Hydroxyoctadecenoyl Coenzyme A + L-Carnitine | cytoplasm | - | Cpt1c | -
Transport of 3-Hydroxyoctadecenoylcoa from Mitochondria into the Cytosol (reversible) | 3-Hydroxyoctadecenoyl Coenzyme A [cytoplasm] + 0.21618 prot_D3Z563 [cytoplasm] -> 3-Hydroxyoctadecenoyl Coenzyme A [mitochondrion] | several | - | Dbi | -
Transport of 3-Hydroxyoctadecenoylcoa from Mitochondria into the Cytosol | 3-Hydroxyoctadecenoyl Coenzyme A [mitochondrion] + 0.21618 prot_D3Z563 [cytoplasm] -> 3-Hydroxyoctadecenoyl Coenzyme A [cytoplasm] | several | - | Dbi | -
Production of 3-Hydroxyoctadecadienoylcarnitine | 3-Hydroxyoctadecadienoyl Coenzyme A + L-Carnitine + 0.0469575 prot_A8ASF5 -> 3-Hydroxyoctadecadienoylcarnitine + CoA | cytoplasm | - | Cpt1a | -
Production of 3-Hydroxyoctadecadienoylcarnitine (reversible) | 3-Hydroxyoctadecadienoylcarnitine + CoA + 0.0469575 prot_A8ASF5 -> 3-Hydroxyoctadecadienoyl Coenzyme A + L-Carnitine | cytoplasm | - | Cpt1a | -
Production of 3-Hydroxyoctadecadienoylcarnitine | 3-Hydroxyoctadecadienoyl Coenzyme A + L-Carnitine + 0.0468729 prot_Q3UIM5 -> 3-Hydroxyoctadecadienoylcarnitine + CoA | cytoplasm | - | Cpt1b | -
Production of 3-Hydroxyoctadecadienoylcarnitine (reversible) | 3-Hydroxyoctadecadienoylcarnitine + CoA + 0.0468729 prot_Q3UIM5 -> 3-Hydroxyoctadecadienoyl Coenzyme A + L-Carnitine | cytoplasm | - | Cpt1b | -
Production of 3-Hydroxyoctadecadienoylcarnitine | 3-Hydroxyoctadecadienoyl Coenzyme A + L-Carnitine + 0.540558 prot_A0A1D5RLH1 -> 3-Hydroxyoctadecadienoylcarnitine + CoA | cytoplasm | - | Cpt1c | -
Production of 3-Hydroxyoctadecadienoylcarnitine (reversible) | 3-Hydroxyoctadecadienoylcarnitine + CoA + 0.598714 prot_A0A1D5RLH1 -> 3-Hydroxyoctadecadienoyl Coenzyme A + L-Carnitine | cytoplasm | - | Cpt1c | -
Transport of 3-Hydroxyoctadecadienoyl Coenzyme A from Mitochondria into Cytosol (reversible) | 3-Hydroxyoctadecadienoyl Coenzyme A [cytoplasm] + 0.21618 prot_D3Z563 [cytoplasm] -> 3-Hydroxyoctadecadienoyl Coenzyme A [mitochondrion] | several | - | Dbi | -
Transport of 3-Hydroxyoctadecadienoyl Coenzyme A from Mitochondria into Cytosol | 3-Hydroxyoctadecadienoyl Coenzyme A [mitochondrion] + 0.21618 prot_D3Z563 [cytoplasm] -> 3-Hydroxyoctadecadienoyl Coenzyme A [cytoplasm] | several | - | Dbi | -
Production of 3-Hydroxyoctadecanoylcarnitine | (S)-3-Hydroxyoctadecanoyl Coenzyme A + L-Carnitine + 0.0469575 prot_A8ASF5 -> 3-Hydroxyoctadecanoyl Carnitine + CoA | cytoplasm | - | Cpt1a | -
Production of 3-Hydroxyoctadecanoylcarnitine (reversible) | 3-Hydroxyoctadecanoyl Carnitine + CoA + 0.0469575 prot_A8ASF5 -> (S)-3-Hydroxyoctadecanoyl Coenzyme A + L-Carnitine | cytoplasm | - | Cpt1a | -
Production of 3-Hydroxyoctadecanoylcarnitine | (S)-3-Hydroxyoctadecanoyl Coenzyme A + L-Carnitine + 0.0468729 prot_Q3UIM5 -> 3-Hydroxyoctadecanoyl Carnitine + CoA | cytoplasm | - | Cpt1b | -
Production of 3-Hydroxyoctadecanoylcarnitine (reversible) | 3-Hydroxyoctadecanoyl Carnitine + CoA + 0.0468729 prot_Q3UIM5 -> (S)-3-Hydroxyoctadecanoyl Coenzyme A + L-Carnitine | cytoplasm | - | Cpt1b | -
Production of 3-Hydroxyoctadecanoylcarnitine | (S)-3-Hydroxyoctadecanoyl Coenzyme A + L-Carnitine + 0.540558 prot_A0A1D5RLH1 -> 3-Hydroxyoctadecanoyl Carnitine + CoA | cytoplasm | - | Cpt1c | -
Production of 3-Hydroxyoctadecanoylcarnitine (reversible) | 3-Hydroxyoctadecanoyl Carnitine + CoA + 0.598714 prot_A0A1D5RLH1 -> (S)-3-Hydroxyoctadecanoyl Coenzyme A + L-Carnitine | cytoplasm | - | Cpt1c | -
Transport of (S)-3-Hydroxyoctadecanoyl Coenzyme A from Mitochondria into the Cytosol (reversible) | (S)-3-Hydroxyoctadecanoyl Coenzyme A [cytoplasm] + 0.21618 prot_D3Z563 [cytoplasm] -> (S)-3-Hydroxyoctadecanoyl Coenzyme A [mitochondrion] | several | - | Dbi | -
Transport of (S)-3-Hydroxyoctadecanoyl Coenzyme A from Mitochondria into the Cytosol | (S)-3-Hydroxyoctadecanoyl Coenzyme A [mitochondrion] + 0.21618 prot_D3Z563 [cytoplasm] -> (S)-3-Hydroxyoctadecanoyl Coenzyme A [cytoplasm] | several | - | Dbi | -
Carnitine C20:4 transferase | Arachidonoyl Coenzyme A + L-Carnitine + 0.0469575 prot_A8ASF5 -> C20:4 Carnitine + CoA | cytoplasm | - | Cpt1a | -
Carnitine C20:4 transferase (reversible) | C20:4 Carnitine + CoA + 0.0469575 prot_A8ASF5 -> Arachidonoyl Coenzyme A + L-Carnitine | cytoplasm | - | Cpt1a | -
Carnitine C20:4 transferase | Arachidonoyl Coenzyme A + L-Carnitine + 0.0468729 prot_Q3UIM5 -> C20:4 Carnitine + CoA | cytoplasm | - | Cpt1b | -
Carnitine C20:4 transferase (reversible) | C20:4 Carnitine + CoA + 0.0468729 prot_Q3UIM5 -> Arachidonoyl Coenzyme A + L-Carnitine | cytoplasm | - | Cpt1b | -
Carnitine C20:4 transferase | Arachidonoyl Coenzyme A + L-Carnitine + 0.450519 prot_A0A1D5RLH1 -> C20:4 Carnitine + CoA | cytoplasm | - | Cpt1c | -
Carnitine C20:4 transferase (reversible) | C20:4 Carnitine + CoA + 0.598714 prot_A0A1D5RLH1 -> Arachidonoyl Coenzyme A + L-Carnitine | cytoplasm | - | Cpt1c | -
Palmitoyl Coenzyme A Hydrolase | Arachidonoyl Coenzyme A + H2O + 191.371 prot_G8DXH6 -> Arachidonate + CoA + H+ | cytoplasm | - | Acot7 | -
Fatty-acid--CoA ligase | Arachidonate + ATP + CoA + 2.11572 prot_D3Z4I4 -> AMP + Arachidonoyl Coenzyme A + Diphosphate | cytoplasm | 6.2.1.15 | Acsl3 | -
Palmitoyl Coenzyme A Hydrolase | Arachidonoyl Coenzyme A + H2O + 0.154952 prot_Q6P2K2 -> Arachidonate + CoA + H+ | cytoplasm | - | Acot2 | -
Fatty-acid--CoA ligase | Arachidonate + ATP + CoA + 0.00105968 prot_A0A1B0GRS8 -> AMP + Arachidonoyl Coenzyme A + Diphosphate | cytoplasm | 6.2.1.15 | Acsl1 | -
Palmitoyl Coenzyme A Hydrolase | Arachidonoyl Coenzyme A + H2O + 0.145091 prot_Q91X34 -> Arachidonate + CoA + H+ | cytoplasm | - | Baat | -
Fatty-acid--CoA ligase | Arachidonate + ATP + CoA + 1.03026 prot_Q9QUJ7 -> AMP + Arachidonoyl Coenzyme A + Diphosphate | cytoplasm | 6.2.1.15 | Acsl4 | -
Palmitoyl Coenzyme A Hydrolase | Arachidonoyl Coenzyme A + H2O + 6.1544 prot_A0A1Y7VK62 -> Arachidonate + CoA + H+ | cytoplasm | - | Acot4 | -
Fatty-acid--CoA ligase | Arachidonate + ATP + CoA + 6.28265 prot_Q2XU92 -> AMP + Arachidonoyl Coenzyme A + Diphosphate | cytoplasm | 6.2.1.15 | Acsbg2 | -
Palmitoyl Coenzyme A Hydrolase | Arachidonoyl Coenzyme A + H2O + 0.61145 prot_A0A1Y7VMZ4 -> Arachidonate + CoA + H+ | cytoplasm | - | Acot3 | -
Palmitoyl Coenzyme A Hydrolase | Arachidonoyl Coenzyme A + H2O + 2.53204 prot_B2RTE4 -> Arachidonate + CoA + H+ | cytoplasm | - | Acot6 | -
RE3151 | Arachidonoyl Coenzyme A + H+ + Malonyl Coenzyme A + 5.63085 prot_V9GXI2 -> 3-Oxo-Docosa-7,10,13,16-All-Cis-Tetraenoyl Coenzyme A + CO2 + CoA | cytoplasm | - | Elovl4 | -
RE3152 | 3-Oxo-Docosa-7,10,13,16-All-Cis-Tetraenoyl Coenzyme A + H+ + NADPH + 0.910841 prot_standard -> 3(S)-Hydroxy-Docosa-7,10,13,16-All-Cis-Tetraenoyl Coenzyme A + NADP+ | cytoplasm | - | - | -
RE3152 (reversible) | 3(S)-Hydroxy-Docosa-7,10,13,16-All-Cis-Tetraenoyl Coenzyme A + NADP+ + 0.910841 prot_standard -> 3-Oxo-Docosa-7,10,13,16-All-Cis-Tetraenoyl Coenzyme A + H+ + NADPH | cytoplasm | - | - | -
RE3153 | 3(S)-Hydroxy-Docosa-7,10,13,16-All-Cis-Tetraenoyl Coenzyme A + 0.910841 prot_standard -> 2E,7Z,10Z,13Z,16Z-Docosapentaenoyl Coenzyme A + H2O | cytoplasm | - | - | -
RE3153 (reversible) | 2E,7Z,10Z,13Z,16Z-Docosapentaenoyl Coenzyme A + H2O + 0.910841 prot_standard -> 3(S)-Hydroxy-Docosa-7,10,13,16-All-Cis-Tetraenoyl Coenzyme A | cytoplasm | - | - | -
RE3151 | Arachidonoyl Coenzyme A + H+ + Malonyl Coenzyme A + 4.07808 prot_A0A0G2JGX5 -> 3-Oxo-Docosa-7,10,13,16-All-Cis-Tetraenoyl Coenzyme A + CO2 + CoA | cytoplasm | - | Elovl6 | -
RE3151 | Arachidonoyl Coenzyme A + H+ + Malonyl Coenzyme A + 0.120575 prot_D3Z136 -> 3-Oxo-Docosa-7,10,13,16-All-Cis-Tetraenoyl Coenzyme A + CO2 + CoA | cytoplasm | - | Elovl5 | -
RE3151 | Arachidonoyl Coenzyme A + H+ + Malonyl Coenzyme A + 0.453516 prot_A0A0R4J1P7 -> 3-Oxo-Docosa-7,10,13,16-All-Cis-Tetraenoyl Coenzyme A + CO2 + CoA | cytoplasm | - | Elovl2 | -
Carnitine C22:6 transferase | Cervonyl Coenzyme A + L-Carnitine + 0.356721 prot_A0A1D5RLH1 -> Docosahexaenoylcarnitine + CoA | cytoplasm | - | Cpt1c | -
Carnitine C22:6 transferase (reversible) | Docosahexaenoylcarnitine + CoA + 0.598714 prot_A0A1D5RLH1 -> Cervonyl Coenzyme A + L-Carnitine | cytoplasm | - | Cpt1c | -
Carnitine C22:6 transferase | Cervonyl Coenzyme A + L-Carnitine + 0.0468729 prot_Q3UIM5 -> Docosahexaenoylcarnitine + CoA | cytoplasm | - | Cpt1b | -
Carnitine C22:6 transferase (reversible) | Docosahexaenoylcarnitine + CoA + 0.0468729 prot_Q3UIM5 -> Cervonyl Coenzyme A + L-Carnitine | cytoplasm | - | Cpt1b | -
Carnitine C22:6 transferase | Cervonyl Coenzyme A + L-Carnitine + 0.0469575 prot_A8ASF5 -> Docosahexaenoylcarnitine + CoA | cytoplasm | - | Cpt1a | -
Carnitine C22:6 transferase (reversible) | Docosahexaenoylcarnitine + CoA + 0.0469575 prot_A8ASF5 -> Cervonyl Coenzyme A + L-Carnitine | cytoplasm | - | Cpt1a | -
Palmitoyl Coenzyme A Hydrolase | Cervonyl Coenzyme A + H2O + 176.362 prot_G8DXH6 -> CoA + Cervonic Acid, C22:6 N-3 + H+ | cytoplasm | - | Acot7 | -
Fatty-acid--CoA ligase | ATP + CoA + Cervonic Acid, C22:6 N-3 + 0.00151309 prot_A0A1B0GRS8 -> AMP + Cervonyl Coenzyme A + Diphosphate | cytoplasm | - | Acsl1 | -
Palmitoyl Coenzyme A Hydrolase | Cervonyl Coenzyme A + H2O + 0.154952 prot_Q6P2K2 -> CoA + Cervonic Acid, C22:6 N-3 + H+ | cytoplasm | - | Acot2 | -
Palmitoyl Coenzyme A Hydrolase | Cervonyl Coenzyme A + H2O + 0.145091 prot_Q91X34 -> CoA + Cervonic Acid, C22:6 N-3 + H+ | cytoplasm | - | Baat | -
Palmitoyl Coenzyme A Hydrolase | Cervonyl Coenzyme A + H2O + 6.05909 prot_A0A1Y7VK62 -> CoA + Cervonic Acid, C22:6 N-3 + H+ | cytoplasm | - | Acot4 | -
Palmitoyl Coenzyme A Hydrolase | Cervonyl Coenzyme A + H2O + 0.483564 prot_A0A1Y7VMZ4 -> CoA + Cervonic Acid, C22:6 N-3 + H+ | cytoplasm | - | Acot3 | -
Palmitoyl Coenzyme A Hydrolase | Cervonyl Coenzyme A + H2O + 1.747 prot_B2RTE4 -> CoA + Cervonic Acid, C22:6 N-3 + H+ | cytoplasm | - | Acot6 | -
Production of propionylcarnitine | L-Carnitine + Propanoyl Coenzyme A + 0.0469575 prot_A8ASF5 -> CoA + O-Propanoylcarnitine | cytoplasm | - | Cpt1a | -
Production of propionylcarnitine (reversible) | CoA + O-Propanoylcarnitine + 0.0469575 prot_A8ASF5 -> L-Carnitine + Propanoyl Coenzyme A | cytoplasm | - | Cpt1a | -
Production of propionylcarnitine | L-Carnitine + Propanoyl Coenzyme A + 0.0468729 prot_Q3UIM5 -> CoA + O-Propanoylcarnitine | cytoplasm | - | Cpt1b | -
Production of propionylcarnitine (reversible) | CoA + O-Propanoylcarnitine + 0.0468729 prot_Q3UIM5 -> L-Carnitine + Propanoyl Coenzyme A | cytoplasm | - | Cpt1b | -
Production of propionylcarnitine | L-Carnitine + Propanoyl Coenzyme A + 0.540558 prot_A0A1D5RLH1 -> CoA + O-Propanoylcarnitine | cytoplasm | - | Cpt1c | -
Production of propionylcarnitine (reversible) | CoA + O-Propanoylcarnitine + 0.34572 prot_A0A1D5RLH1 -> L-Carnitine + Propanoyl Coenzyme A | cytoplasm | - | Cpt1c | -
Production of 3-hydroxybytyryl carnitinec | (R)-3-Hydroxybutanoyl Coenzyme A + L-Carnitine + 0.0469575 prot_A8ASF5 -> 3-Hydroxy Butyryl Carnitine + CoA | cytoplasm | - | Cpt1a | -
Transport of 3-hydroxy butyryl carnitine into extra cellular space | 3-Hydroxy Butyryl Carnitine [cytoplasm] -> 3-Hydroxy Butyryl Carnitine [extracellular] | several | - | - | -
Production of 3-hydroxybytyryl carnitinec (reversible) | 3-Hydroxy Butyryl Carnitine + CoA + 0.0469575 prot_A8ASF5 -> (R)-3-Hydroxybutanoyl Coenzyme A + L-Carnitine | cytoplasm | - | Cpt1a | -
Transport of (R)-3-hydroxybutanoyl-CoA into cytosol (reversible) | (R)-3-Hydroxybutanoyl Coenzyme A [cytoplasm] + 0.21618 prot_D3Z563 [cytoplasm] -> (R)-3-Hydroxybutanoyl Coenzyme A [mitochondrion] | several | - | Dbi | -
Transport of (R)-3-hydroxybutanoyl-CoA into cytosol | (R)-3-Hydroxybutanoyl Coenzyme A [mitochondrion] + 0.21618 prot_D3Z563 [cytoplasm] -> (R)-3-Hydroxybutanoyl Coenzyme A [cytoplasm] | several | - | Dbi | -
Production of 3-hydroxybytyryl carnitinec | (R)-3-Hydroxybutanoyl Coenzyme A + L-Carnitine + 0.0468729 prot_Q3UIM5 -> 3-Hydroxy Butyryl Carnitine + CoA | cytoplasm | - | Cpt1b | -
Production of 3-hydroxybytyryl carnitinec (reversible) | 3-Hydroxy Butyryl Carnitine + CoA + 0.0468729 prot_Q3UIM5 -> (R)-3-Hydroxybutanoyl Coenzyme A + L-Carnitine | cytoplasm | - | Cpt1b | -
Production of 3-hydroxybytyryl carnitinec | (R)-3-Hydroxybutanoyl Coenzyme A + L-Carnitine + 0.540558 prot_A0A1D5RLH1 -> 3-Hydroxy Butyryl Carnitine + CoA | cytoplasm | - | Cpt1c | -
Production of 3-hydroxybytyryl carnitinec (reversible) | 3-Hydroxy Butyryl Carnitine + CoA + 0.598714 prot_A0A1D5RLH1 -> (R)-3-Hydroxybutanoyl Coenzyme A + L-Carnitine | cytoplasm | - | Cpt1c | -
Production of isovalerylcarnitine | L-Carnitine + Isovaleryl Coenzyme A + 0.0469575 prot_A8ASF5 -> CoA + Isovaleryl Carnitine | cytoplasm | - | Cpt1a | -
Production of isovalerylcarnitine (reversible) | CoA + Isovaleryl Carnitine + 0.0469575 prot_A8ASF5 -> L-Carnitine + Isovaleryl Coenzyme A | cytoplasm | - | Cpt1a | -
Production of isovalerylcarnitine | L-Carnitine + Isovaleryl Coenzyme A + 0.0468729 prot_Q3UIM5 -> CoA + Isovaleryl Carnitine | cytoplasm | - | Cpt1b | -
Production of isovalerylcarnitine (reversible) | CoA + Isovaleryl Carnitine + 0.0468729 prot_Q3UIM5 -> L-Carnitine + Isovaleryl Coenzyme A | cytoplasm | - | Cpt1b | -
Production of isovalerylcarnitine | L-Carnitine + Isovaleryl Coenzyme A + 0.540558 prot_A0A1D5RLH1 -> CoA + Isovaleryl Carnitine | cytoplasm | - | Cpt1c | -
Production of isovalerylcarnitine (reversible) | CoA + Isovaleryl Carnitine + 0.598714 prot_A0A1D5RLH1 -> L-Carnitine + Isovaleryl Coenzyme A | cytoplasm | - | Cpt1c | -
Production of tiglylcarnitine | 2-Methylcrotonoyl Coenzyme A + L-Carnitine + 0.0469575 prot_A8ASF5 -> Tiglyl Carnitine + CoA | cytoplasm | - | Cpt1a | -
Production of tiglylcarnitine (reversible) | Tiglyl Carnitine + CoA + 0.0469575 prot_A8ASF5 -> 2-Methylcrotonoyl Coenzyme A + L-Carnitine | cytoplasm | - | Cpt1a | -
Transport of 2-methylcrotonoyl-CoA into cytosol (reversible) | 2-Methylcrotonoyl Coenzyme A [cytoplasm] + 0.21618 prot_D3Z563 [cytoplasm] -> 2-Methylcrotonoyl Coenzyme A [mitochondrion] | several | - | Dbi | -
Transport of 2-methylcrotonoyl-CoA into cytosol | 2-Methylcrotonoyl Coenzyme A [mitochondrion] + 0.21618 prot_D3Z563 [cytoplasm] -> 2-Methylcrotonoyl Coenzyme A [cytoplasm] | several | - | Dbi | -
Production of tiglylcarnitine | 2-Methylcrotonoyl Coenzyme A + L-Carnitine + 0.0468729 prot_Q3UIM5 -> Tiglyl Carnitine + CoA | cytoplasm | - | Cpt1b | -
Production of tiglylcarnitine (reversible) | Tiglyl Carnitine + CoA + 0.0468729 prot_Q3UIM5 -> 2-Methylcrotonoyl Coenzyme A + L-Carnitine | cytoplasm | - | Cpt1b | -
Production of tiglylcarnitine | 2-Methylcrotonoyl Coenzyme A + L-Carnitine + 0.540558 prot_A0A1D5RLH1 -> Tiglyl Carnitine + CoA | cytoplasm | - | Cpt1c | -
Production of tiglylcarnitine (reversible) | Tiglyl Carnitine + CoA + 0.353748 prot_A0A1D5RLH1 -> 2-Methylcrotonoyl Coenzyme A + L-Carnitine | cytoplasm | - | Cpt1c | -
Production of Hexanoylcarnitine | L-Carnitine + Hexanoyl Coenzyme A (N-C6:0Coenzyme A) + 0.0468729 prot_Q3UIM5 -> Hexanoyl Carnitine + CoA | cytoplasm | - | Cpt1b | -
Production of Hexanoylcarnitine (reversible) | Hexanoyl Carnitine + CoA + 0.0468729 prot_Q3UIM5 -> L-Carnitine + Hexanoyl Coenzyme A (N-C6:0Coenzyme A) | cytoplasm | - | Cpt1b | -
Production of Hexanoylcarnitine | L-Carnitine + Hexanoyl Coenzyme A (N-C6:0Coenzyme A) + 0.540558 prot_A0A1D5RLH1 -> Hexanoyl Carnitine + CoA | cytoplasm | - | Cpt1c | -
Production of Hexanoylcarnitine (reversible) | Hexanoyl Carnitine + CoA + 0.413292 prot_A0A1D5RLH1 -> L-Carnitine + Hexanoyl Coenzyme A (N-C6:0Coenzyme A) | cytoplasm | - | Cpt1c | -
Production of adipoylcarnitine | Adipoyl Coenzyme A + L-Carnitine + 0.0469575 prot_A8ASF5 -> Adipoyl Carnitine + CoA | cytoplasm | - | Cpt1a | -
Transport of adipoyl carnitine into cytosol (reversible) | Adipoyl Carnitine [cytoplasm] + 4.73413 prot_Q7TPW6 [cytoplasm] -> Adipoyl Carnitine [peroxisome] | several | - | Slc25a20 | -
Production of adipoyl carnitine (reversible) | Adipoyl Carnitine [peroxisome] + CoA [peroxisome] + 8.28202 prot_Q9QZZ3 [cytoplasm] -> Adipoyl Coenzyme A [peroxisome] + L-Carnitine [peroxisome] | several | - | Crot | -
Formation of 3-Hydroxy-Adipoyl Coa | Adipoyl Coenzyme A [peroxisome] + H2O [peroxisome] + Oxygen [peroxisome] + 0.00397813 prot_A2A848 [cytoplasm] + 0.00205169 prot_O35459 [cytoplasm] -> 3-Hydroxy-Adipoyl Coenzyme A [peroxisome] + Hydrogen Peroxide [peroxisome] | several | - | Acox1 and Ech1 | -
Formation of 3-Hydroxy-Adipate | 3-Hydroxy-Adipoyl Coenzyme A [peroxisome] + H2O [peroxisome] + 0.910841 prot_standard [cytoplasm] -> 3-Hydroxy-Adipate [peroxisome] + CoA [peroxisome] + H+ [peroxisome] | several | - | - | -
Formation of 3-Hydroxy-Adipoyl Coa | Adipoyl Coenzyme A [peroxisome] + H2O [peroxisome] + Oxygen [peroxisome] + 5.60607 prot_A2A848 [cytoplasm] + 2.56572 prot_Q9R0Z4 [cytoplasm] -> 3-Hydroxy-Adipoyl Coenzyme A [peroxisome] + Hydrogen Peroxide [peroxisome] | several | - | Acox1 and Ehhadh | -
Production of adipoyl carnitine | Adipoyl Coenzyme A [peroxisome] + L-Carnitine [peroxisome] + 9.24763 prot_Q9QZZ3 [cytoplasm] -> Adipoyl Carnitine [peroxisome] + CoA [peroxisome] | several | - | Crot | -
Transport of adipoyl carnitine into cytosol | Adipoyl Carnitine [peroxisome] + 4.73413 prot_Q7TPW6 [cytoplasm] -> Adipoyl Carnitine [cytoplasm] | several | - | Slc25a20 | -
Production of adipoylcarnitine (reversible) | Adipoyl Carnitine + CoA + 0.0469575 prot_A8ASF5 -> Adipoyl Coenzyme A + L-Carnitine | cytoplasm | - | Cpt1a | -
Production of adipoylcarnitine | Adipoyl Coenzyme A + L-Carnitine + 0.0468729 prot_Q3UIM5 -> Adipoyl Carnitine + CoA | cytoplasm | - | Cpt1b | -
Production of adipoylcarnitine (reversible) | Adipoyl Carnitine + CoA + 0.0468729 prot_Q3UIM5 -> Adipoyl Coenzyme A + L-Carnitine | cytoplasm | - | Cpt1b | -
Production of adipoylcarnitine | Adipoyl Coenzyme A + L-Carnitine + 0.540558 prot_A0A1D5RLH1 -> Adipoyl Carnitine + CoA | cytoplasm | - | Cpt1c | -
Production of adipoylcarnitine (reversible) | Adipoyl Carnitine + CoA + 0.356727 prot_A0A1D5RLH1 -> Adipoyl Coenzyme A + L-Carnitine | cytoplasm | - | Cpt1c | -
Production of octanoylcarnitine | L-Carnitine + Octanoyl Coenzyme A (N-C8:0 Coenzyme A) + 0.0469575 prot_A8ASF5 -> Octanoyl Carnitine + CoA | cytoplasm | - | Cpt1a | -
Production of octanoylcarnitine (reversible) | Octanoyl Carnitine + CoA + 0.0469575 prot_A8ASF5 -> L-Carnitine + Octanoyl Coenzyme A (N-C8:0 Coenzyme A) | cytoplasm | - | Cpt1a | -
Production of octanoylcarnitine | L-Carnitine + Octanoyl Coenzyme A (N-C8:0 Coenzyme A) + 0.0468729 prot_Q3UIM5 -> Octanoyl Carnitine + CoA | cytoplasm | - | Cpt1b | -
Production of octanoylcarnitine (reversible) | Octanoyl Carnitine + CoA + 0.0468729 prot_Q3UIM5 -> L-Carnitine + Octanoyl Coenzyme A (N-C8:0 Coenzyme A) | cytoplasm | - | Cpt1b | -
Production of octanoylcarnitine | L-Carnitine + Octanoyl Coenzyme A (N-C8:0 Coenzyme A) + 0.540558 prot_A0A1D5RLH1 -> Octanoyl Carnitine + CoA | cytoplasm | - | Cpt1c | -
Production of octanoylcarnitine (reversible) | Octanoyl Carnitine + CoA + 0.598714 prot_A0A1D5RLH1 -> L-Carnitine + Octanoyl Coenzyme A (N-C8:0 Coenzyme A) | cytoplasm | - | Cpt1c | -
Production of Ocetenoylcarnitine | Octenoyl Coenzyme A + L-Carnitine + 0.0469575 prot_A8ASF5 -> Octenoyl Carnitine + CoA | cytoplasm | - | Cpt1a | -
Production of Ocetenoylcarnitine (reversible) | Octenoyl Carnitine + CoA + 0.0469575 prot_A8ASF5 -> Octenoyl Coenzyme A + L-Carnitine | cytoplasm | - | Cpt1a | -
Production of Ocetenoylcarnitine | Octenoyl Coenzyme A + L-Carnitine + 0.0468729 prot_Q3UIM5 -> Octenoyl Carnitine + CoA | cytoplasm | - | Cpt1b | -
Production of Ocetenoylcarnitine (reversible) | Octenoyl Carnitine + CoA + 0.0468729 prot_Q3UIM5 -> Octenoyl Coenzyme A + L-Carnitine | cytoplasm | - | Cpt1b | -
Production of Ocetenoylcarnitine | Octenoyl Coenzyme A + L-Carnitine + 0.540558 prot_A0A1D5RLH1 -> Octenoyl Carnitine + CoA | cytoplasm | - | Cpt1c | -
Production of Ocetenoylcarnitine (reversible) | Octenoyl Carnitine + CoA + 0.598714 prot_A0A1D5RLH1 -> Octenoyl Coenzyme A + L-Carnitine | cytoplasm | - | Cpt1c | -
Production of suberylcarnitine | L-Carnitine + 0.0469575 prot_A8ASF5 + Suberyl Coenzyme A -> Suberyl Carnitine + CoA | cytoplasm | - | Cpt1a | -
Production of suberylcarnitine (reversible) | Suberyl Carnitine + CoA + 0.0469575 prot_A8ASF5 -> L-Carnitine + Suberyl Coenzyme A | cytoplasm | - | Cpt1a | -
Production of suberylcarnitine | L-Carnitine + 0.0468729 prot_Q3UIM5 + Suberyl Coenzyme A -> Suberyl Carnitine + CoA | cytoplasm | - | Cpt1b | -
Production of suberylcarnitine (reversible) | Suberyl Carnitine + CoA + 0.0468729 prot_Q3UIM5 -> L-Carnitine + Suberyl Coenzyme A | cytoplasm | - | Cpt1b | -
Production of suberylcarnitine | L-Carnitine + 0.540558 prot_A0A1D5RLH1 + Suberyl Coenzyme A -> Suberyl Carnitine + CoA | cytoplasm | - | Cpt1c | -
Production of suberylcarnitine (reversible) | Suberyl Carnitine + CoA + 0.598714 prot_A0A1D5RLH1 -> L-Carnitine + Suberyl Coenzyme A | cytoplasm | - | Cpt1c | -
Carnitine O-palmitoyltransferase | Docosa-7,10,13,16,19-All-Cis-Pentaenoyl Coenzyme A + L-Carnitine + 0.0468729 prot_Q3UIM5 -> 7Z,10Z,13Z,16Z,19Z-Docosapentaenoylcarnitine + CoA | cytoplasm | - | Cpt1b | -
Carnitine O-palmitoyltransferase (reversible) | 7Z,10Z,13Z,16Z,19Z-Docosapentaenoylcarnitine + CoA + 0.0468729 prot_Q3UIM5 -> Docosa-7,10,13,16,19-All-Cis-Pentaenoyl Coenzyme A + L-Carnitine | cytoplasm | - | Cpt1b | -
Carnitine O-palmitoyltransferase | Docosa-7,10,13,16,19-All-Cis-Pentaenoyl Coenzyme A + L-Carnitine + 0.540558 prot_A0A1D5RLH1 -> 7Z,10Z,13Z,16Z,19Z-Docosapentaenoylcarnitine + CoA | cytoplasm | - | Cpt1c | -
Carnitine O-palmitoyltransferase (reversible) | 7Z,10Z,13Z,16Z,19Z-Docosapentaenoylcarnitine + CoA + 0.598714 prot_A0A1D5RLH1 -> Docosa-7,10,13,16,19-All-Cis-Pentaenoyl Coenzyme A + L-Carnitine | cytoplasm | - | Cpt1c | -
Carnitine O-palmitoyltransferase | Docosa-7,10,13,16,19-All-Cis-Pentaenoyl Coenzyme A + L-Carnitine + 0.0469575 prot_A8ASF5 -> 7Z,10Z,13Z,16Z,19Z-Docosapentaenoylcarnitine + CoA | cytoplasm | - | Cpt1a | -
Carnitine O-palmitoyltransferase (reversible) | 7Z,10Z,13Z,16Z,19Z-Docosapentaenoylcarnitine + CoA + 0.0469575 prot_A8ASF5 -> Docosa-7,10,13,16,19-All-Cis-Pentaenoyl Coenzyme A + L-Carnitine | cytoplasm | - | Cpt1a | -
Palmitoyl Coenzyme A Hydrolase | Docosa-7,10,13,16,19-All-Cis-Pentaenoyl Coenzyme A + H2O + 0.0101073 prot_G8DXH6 -> Docosapentaenoic Acid + CoA + H+ | cytoplasm | - | Acot7 | -
Fatty-acid--CoA ligase | ATP + Docosapentaenoic Acid + CoA + 0.000915878 prot_A0A1B0GRS8 -> AMP + Docosa-7,10,13,16,19-All-Cis-Pentaenoyl Coenzyme A + Diphosphate | cytoplasm | - | Acsl1 | -
Palmitoyl Coenzyme A Hydrolase | Docosa-7,10,13,16,19-All-Cis-Pentaenoyl Coenzyme A + H2O + 0.154952 prot_Q6P2K2 -> Docosapentaenoic Acid + CoA + H+ | cytoplasm | - | Acot2 | -
Palmitoyl Coenzyme A Hydrolase | Docosa-7,10,13,16,19-All-Cis-Pentaenoyl Coenzyme A + H2O + 0.145091 prot_Q91X34 -> Docosapentaenoic Acid + CoA + H+ | cytoplasm | - | Baat | -
Palmitoyl Coenzyme A Hydrolase | Docosa-7,10,13,16,19-All-Cis-Pentaenoyl Coenzyme A + H2O + 0.0567167 prot_A0A1Y7VK62 -> Docosapentaenoic Acid + CoA + H+ | cytoplasm | - | Acot4 | -
Palmitoyl Coenzyme A Hydrolase | Docosa-7,10,13,16,19-All-Cis-Pentaenoyl Coenzyme A + H2O + 0.0973861 prot_A0A1Y7VMZ4 -> Docosapentaenoic Acid + CoA + H+ | cytoplasm | - | Acot3 | -
Palmitoyl Coenzyme A Hydrolase | Docosa-7,10,13,16,19-All-Cis-Pentaenoyl Coenzyme A + H2O + 0.145987 prot_B2RTE4 -> Docosapentaenoic Acid + CoA + H+ | cytoplasm | - | Acot6 | -
RE3119 (reversible) | Docosa-7,10,13,16,19-All-Cis-Pentaenoyl Coenzyme A + NADP+ + 0.910841 prot_standard -> 2-Trans-7,10,13,16,19-All-Cis-Docosahexaenoyl Coenzyme A + H+ + NADPH | cytoplasm | - | - | -
RE3119 | 2-Trans-7,10,13,16,19-All-Cis-Docosahexaenoyl Coenzyme A + H+ + NADPH + 0.910841 prot_standard -> Docosa-7,10,13,16,19-All-Cis-Pentaenoyl Coenzyme A + NADP+ | cytoplasm | - | - | -
RE3122 (reversible) | 2-Trans-7,10,13,16,19-All-Cis-Docosahexaenoyl Coenzyme A + H2O + 0.910841 prot_standard -> 3(S)-Hydroxy-Docosa-7,10,13,16,19-All-Cis-Pentaenoyl Coenzyme A | cytoplasm | - | - | -
RE3121 (reversible) | 3(S)-Hydroxy-Docosa-7,10,13,16,19-All-Cis-Pentaenoyl Coenzyme A + NADP+ + 0.910841 prot_standard -> 3-Oxo-Docosa-7,10,13,16,19-All-Cis-Pentaenoyl Coenzyme A + H+ + NADPH | cytoplasm | - | - | -
RE3121 | 3-Oxo-Docosa-7,10,13,16,19-All-Cis-Pentaenoyl Coenzyme A + H+ + NADPH + 0.910841 prot_standard -> 3(S)-Hydroxy-Docosa-7,10,13,16,19-All-Cis-Pentaenoyl Coenzyme A + NADP+ | cytoplasm | - | - | -
RE3122 | 3(S)-Hydroxy-Docosa-7,10,13,16,19-All-Cis-Pentaenoyl Coenzyme A + 0.910841 prot_standard -> 2-Trans-7,10,13,16,19-All-Cis-Docosahexaenoyl Coenzyme A + H2O | cytoplasm | - | - | -
Carnitine O acetyltransferase | Acetyl Coenzyme A + L-Carnitine + 0.195369 prot_H7BX88 -> O-Acetylcarnitine + CoA | cytoplasm | 2.3.1.7 | Crat | -
Carnitine O acetyltransferase (reversible) | O-Acetylcarnitine + CoA + 0.195369 prot_H7BX88 -> Acetyl Coenzyme A + L-Carnitine | cytoplasm | 2.3.1.7 | Crat | -
Acetyl-CoA carboxylase | Acetyl Coenzyme A + ATP + Bicarbonate + 0.0520818 prot_Q9ESZ5 -> ADP + H+ + Malonyl Coenzyme A + Orthophosphate | cytoplasm | 6.4.1.2 | Acaca | -
Malonylcoa->Malonylcarnitine | L-Carnitine + Malonyl Coenzyme A + 0.0469575 prot_A8ASF5 -> Malonyl Carnitine + CoA | cytoplasm | - | Cpt1a | -
Transport of Malonyl Carnitine into Extra Cellular Space | Malonyl Carnitine [cytoplasm] -> Malonyl Carnitine [extracellular] | several | - | - | -
Malonylcoa->Malonylcarnitine (reversible) | Malonyl Carnitine + CoA + 0.0469575 prot_A8ASF5 -> L-Carnitine + Malonyl Coenzyme A | cytoplasm | - | Cpt1a | -
Carnitine O-palmitoyltransferase | L-Carnitine + (4Z,7Z,10Z,13Z,16Z)-Docosapentaenoyl Coenzyme A + 0.0468729 prot_Q3UIM5 -> CoA + 4Z,7Z,10Z,13Z,16Z-Docosapentaenoylcarnitine | cytoplasm | - | Cpt1b | -
Carnitine O-palmitoyltransferase (reversible) | CoA + 4Z,7Z,10Z,13Z,16Z-Docosapentaenoylcarnitine + 0.0468729 prot_Q3UIM5 -> L-Carnitine + (4Z,7Z,10Z,13Z,16Z)-Docosapentaenoyl Coenzyme A | cytoplasm | - | Cpt1b | -
Carnitine O-palmitoyltransferase | L-Carnitine + (4Z,7Z,10Z,13Z,16Z)-Docosapentaenoyl Coenzyme A + 0.540558 prot_A0A1D5RLH1 -> CoA + 4Z,7Z,10Z,13Z,16Z-Docosapentaenoylcarnitine | cytoplasm | - | Cpt1c | -
Carnitine O-palmitoyltransferase (reversible) | CoA + 4Z,7Z,10Z,13Z,16Z-Docosapentaenoylcarnitine + 0.598714 prot_A0A1D5RLH1 -> L-Carnitine + (4Z,7Z,10Z,13Z,16Z)-Docosapentaenoyl Coenzyme A | cytoplasm | - | Cpt1c | -
Carnitine O-palmitoyltransferase | L-Carnitine + (4Z,7Z,10Z,13Z,16Z)-Docosapentaenoyl Coenzyme A + 0.0469575 prot_A8ASF5 -> CoA + 4Z,7Z,10Z,13Z,16Z-Docosapentaenoylcarnitine | cytoplasm | - | Cpt1a | -